# De Novo Triacylglycerol Biosynthesis TG(18:0/18:4(6Z,9Z,12Z,15Z)/22:0) (SMP0089954, PW090974)

Organism: Rattus norvegicus
Category: Metabolic

## Summary
A triglyceride (TG, triacylglycerol, TAG, or triacylglyceride) is an ester derived from glycerol and three fatty acids. Triglycerides are the main constituents of body fat in humans and other animals, as well as vegetable fat. They are also present in the blood to enable the bidirectional transference of adipose fat and blood glucose from the liver, and are a major component of human skin oils (Wikipedia). De novo biosynthesis of triglycerides is also known as the phosphatidic acid pathway, and it is mainly associated with the liver and adipose tissue. All membrane-localized enzymes are coloured dark green in the image. First, dihydroxyacetone phosphate (or glycerone phosphate) from glycolysis is used by the cytosolic enzyme glycerol-3-phosphate dehydrogenase [NAD(+)] to synthesize sn-glycerol 3-phosphate. Second, the mitochondrial outer membrane enzyme glycerol-3-phosphate acyltransferase esterifies an acyl-group to the sn-1 position of sn-glycerol 3-phosphate to form 1-acyl-sn-glycerol 3-phosphate (lysophosphatidic acid or LPA). The next three steps are localized to the endoplasmic reticulum membrane. The enzyme 1-acyl-sn-glycerol-3-phosphate acyltransferase converts LPA into phosphatidic acid (1,2-diacyl-sn-glycerol 3-phosphate) by esterifying an acyl-group to the sn-2 position of the glycerol backbone. Next, magnesium-dependent phosphatidate phosphatase catalyzes the conversion of phosphatidic acid into diacylglycerol. Last, the enzyme diacylglycerol O-acyltransferase synthesizes triacylglycerol from diacylglycerol and a fatty acyl-CoA.

## Proteins
Glycerol-3-phosphate dehydrogenase [NAD(+)] (Gpd1l, D3ZAP9); Glycerol-3-phosphate acyltransferase 2, mitochondrial (Gpat2, D3ZI76); 1-acylglycerol-3-phosphate O-acyltransferase 1; Lipin 2; Diacylglycerol O-acyltransferase 1 (Dgat1, Q9ERM3)

## Metabolites
Coenzyme A; DG(18:0/18:4(6Z,9Z,12Z,15Z)/0:0); Dihydroxyacetone phosphate; Docosanoyl-CoA; Glycerol 3-phosphate; Hydrogen Ion; LPA(18:0/0:0); NAD; NADH; PA(18:0/18:4(6Z,9Z,12Z,15Z)); Phosphate; Stearidonoyl-CoA; Stearoyl-CoA; TG(18:0/18:4(6Z,9Z,12Z,15Z)/22:0); Water

## Reactions
1. NADH + Dihydroxyacetone phosphate + Hydrogen Ion => NAD + Glycerol 3-phosphate; enzyme: Glycerol-3-phosphate dehydrogenase [NAD(+)], cytoplasmic (Gpd1l)
2. Stearoyl-CoA + Glycerol 3-phosphate => Coenzyme A + LPA(18:0/0:0); enzyme: Glycerol-3-phosphate acyltransferase 2, mitochondrial (Gpat2)
3. Transport: LPA(18:0/0:0) [Mitochondrial Outer Membrane] => LPA(18:0/0:0) [Endoplasmic Reticulum Membrane]
4. LPA(18:0/0:0) + Stearidonoyl-CoA => Coenzyme A + PA(18:0/18:4(6Z,9Z,12Z,15Z)); enzyme: 1-acylglycerol-3-phosphate O-acyltransferase 1
5. Water + PA(18:0/18:4(6Z,9Z,12Z,15Z)) => DG(18:0/18:4(6Z,9Z,12Z,15Z)/0:0) + Phosphate; enzyme: Lipin 2
6. Docosanoyl-CoA + DG(18:0/18:4(6Z,9Z,12Z,15Z)/0:0) => Coenzyme A + TG(18:0/18:4(6Z,9Z,12Z,15Z)/22:0); enzyme: Diacylglycerol O-acyltransferase (Dgat1)

## Linked pathways
Glycolysis via Dihydroxyacetone phosphate